One subsystem of AGORA2 Streptococcus agalactiae CCUG 49100, a genome-scale metabolic model of Streptococcus agalactiae CCUG 49100, version 2.01: 481 reactions and 124 genes.

reaction | equation | compartment | EC | gene rule | PMID
Demand for ATP, Cytosolic | ATP + H2O => ADP + H+ + phosphate | cytosol | - | - | -
DNA replication | => DNA replication | cytosol | - | SAG0080_RS120955 and SAG0080_RS115605 and (WP_000246611.1 or SAG0080_RS111205) and unknown gene and SAG0080_RS111840 and (SAG0080_RS112835 or WP_001152975.1) and (dnaA or SAG0080_RS116935) and SAG0080_RS112145 and (SAG0080_RS118850 or WP_000734872.1) and (SAG0080_RS113620 or QOR44_RS03030 or gyrB) and unknown gene and SAG0080_RS118235 and SAG0080_RS114780 and SAG0080_RS112445 and SAG0080_RS116940 and (SAG0080_RS118145 or WP_000221690.1) and SAG0080_RS118020 and SAG0080_RS112345 and (SAG0080_RS120805 or SAG0080_RS112740) and SAG0080_RS121050 and (SAG0080_RS118140 or QOR44_RS07790) and SAG0080_RS120960 and (WP_000609586.1 or SAG0080_RS116425 or WP_000609570.1 or SAG0080_RS117610) | -
Protein biosynthesis | => Protein biosynthesis | cytosol | - | SAG0080_RS120060 and SAG0080_RS120270 and SAG0080_RS112540 and SAG0080_RS120310 and SAG0080_RS120295 and SAG0080_RS120385 and SAG0080_RS116880 and SAG0080_RS115095 and SAG0080_RS111775 and SAG0080_RS114555 and SAG0080_RS118305 and unknown gene and SAG0080_RS120135 and SAG0080_RS116040 and SAG0080_RS120390 and SAG0080_RS116065 and SAG0080_RS120350 and (SAG0080_RS114785 or fmt) and SAG0080_RS115710 and SAG0080_RS117135 and SAG0080_RS116730 and SAG0080_RS114380 and SAG0080_RS120360 and SAG0080_RS119145 and SAG0080_RS120315 and SAG0080_RS117795 and SAG0080_RS120305 and SAG0080_RS113420 and SAG0080_RS119075 and SAG0080_RS115785 and SAG0080_RS117805 and SAG0080_RS120380 and unknown gene and (WP_000282854.1 or SAG0080_RS116985) and SAG0080_RS115755 and SAG0080_RS119070 and SAG0080_RS119475 and SAG0080_RS119135 and SAG0080_RS120340 and SAG0080_RS111965 and SAG0080_RS115100 and SAG0080_RS117605 and SAG0080_RS115315 and SAG0080_RS112255 and SAG0080_RS114565 and SAG0080_RS112550 and SAG0080_RS120255 and SAG0080_RS120335 and SAG0080_RS115085 and SAG0080_RS116010 and SAG0080_RS115090 and SAG0080_RS120300 and SAG0080_RS118840 and SAG0080_RS120355 and SAG0080_RS120375 and SAG0080_RS116510 and SAG0080_RS117250 and SAG0080_RS115065 and SAG0080_RS117255 and SAG0080_RS119195 and (SAG0080_RS117330 or SAG0080_RS120320) and SAG0080_RS120370 and SAG0080_RS120365 and SAG0080_RS120265 and SAG0080_RS117800 and SAG0080_RS116015 and SAG0080_RS120290 and SAG0080_RS118455 and SAG0080_RS119650 and SAG0080_RS120330 and SAG0080_RS117615 and SAG0080_RS119470 and SAG0080_RS112785 and SAG0080_RS120345 and SAG0080_RS115510 and SAG0080_RS120325 and SAG0080_RS116745 | -
RNA transcription | => RNA transcription | cytosol | - | (SAG0080_RS118855 or rpoD) and (WP_000754611.1 or SAG0080_RS119910) and SAG0080_RS120260 and SAG0080_RS116495 and SAG0080_RS116500 and SAG0080_RS119765 and unknown genes and SAG0080_RS119290 and SAG0080_RS111815 and SAG0080_RS111820 and SAG0080_RS111835 and SAG0080_RS119225 | -
Boundary reactions, cytosol, leaves the system: 5-deoxyribose; 5-Methylthio-D-ribose; Hydroquinone; Sodium; Biotin; 5-Deoxyadenosine; teichuronic acid (GlcA + GalNac, 45 repeating unit).
Boundary reactions, cytosol, both ways: 4,5-dihydroxy-2,3-pentanedione; Produced biomass; Peptidoglycan polymer (n-1 subunits); Sulfur.
Boundary reactions, extracellular space, both ways: 1-hydroxy S-ibuprofen; 1-hydroxy S-ibuprofen-glucuronide; 1-OH-midazolam-glucuronide; 1-OH-midazolam; meso-2,6-Diaminoheptanedioate; 2-hydroxy-atorvastatin-acid / ortho-hydroxy-atorvastatin acid; 2-hydroxy-atorvastatin-acyl-glucuronide; 2-hydroxy-atorvastatin-lactone / ortho-hydroxy-atorvastatin lactone; 2-hydroxy-atorvastatin-lactone-glucuronide; 2-hydroxy-S-ibuprofen; 2-hydroxy S-ibuprofen-glucuronide; 2-Hydroxycarbamazepine; 2-Hydroxy Carbamazepine Glucuronide; 2-Hydroxymetronidazole; 2-Hydroxymetronidazole Glucuronide; 3-hydroxy S-ibuprofen; 3-hydroxy S-ibuprofen-glucuronide; 3-methoxy-acetaminophen; 3-Hydroxycarbamazepine; 3-Hydroxy Carbamazepine Glucuronide; 3-Hydroxydesloratadine; 3-Hydroxydesloratadine Glucuronide; 3-Hydroxy N-Desethylamiodarone (3-Hydroxy_MDEA) (M8); 3-Hydroxy N-Desethylamiodarone Glucuronide (3-Hydroxy_MDEA_Glc) (M15); 3-Hydroxymorphinan; 3-Hydroxymorphinan O-Glucuronide; 4-Amino-5-hydroxymethyl-2-methylpyrimidine; 4-Dehydroxytempol; 4-Dehydroxytempol 1-O-Glucuronide; 4-OH-midazolam-glucuronide; 4-Hydroxydiclofenac; 4-Hydroxydiclofenac Glucuronide; 4-Hydroxybenzyl Ketoprofen; 4-Hydroxybenzyl Ketoprofen Glucuronide; 4-Hydroxy Levamisole (M1); 4-Hydroxy Levamisole Glucuronide; 4-Hydroxymethamphetamine; 4-Hydroxymethamphetamine Glucuronide; 4-Hydroxypropanolol; 4-Hydroxypropranolol Glucuronide; 4-Hydroxytriazolam; 4-Hydroxy Triazolam Glucuronide; 4-Hydroxyvoriconazole; 4-Hydroxyvoriconazole Glucuronide; 4-OH-midazolam; 5-Hydroxy-Sulfapyridine; 5-Hydroxy-Sulfapyridine-O-Glucuronide; 5-hydroxy-fluvastatin; 5-hydroxy-fluvastatin-glucuronide; 6-beta-OH-gliclazide; 6-beta-OH-gliclazide-glucuronide; 6-hydroxy-fluvastatin; 6-hydroxy-fluvastatin-glucuronide; 7-Aminoclonazepam; 7-beta-OH-gliclazide; 7-beta-OH-gliclazide-glucuronide; 7-hydroxy-Efavirenz; 7-hydroxy-Efavirenz Glucuronide; 8,14-Dihydroxyefavirenz; 8,14-Dihydroxyefavirenz Glucuronide; 8-hydroxy-Efavirenz; 8-hydroxy-Efavirenz Glucuronide; chenodeoxycholate; N-Hydroxylated Phenacetin; N-Hydroxylated Phenacetin Glucuronide; R-6-Hydroxywarfarin; R-6-Hydroxywarfarin Glucuronate; R-7-Hydroxywarfarin; R-7-Hydroxy Warfarin Glucuronate; R-8-Hydroxywarfarin; R-8-Hydroxywarfarin Glucuronate; S-4-Hydroxywarfarin; S-4-Hydroxywarfarin Glucuronate; S-6-Hydroxywarfarin; S-6-Hydroxywarfarin Glucuronate; Acetate; Acetyl 4-Aminobenzoylglycine; Acetyl 4-Aminobenzoylglycine Glucuronide; Acetaldehyde; N-acetyl-D-glucosamine; acetaminophen/ paracetamol; Acetaminophen Glucuronide; Acetaminophen glucuronide; N-acetylneuraminate; (R)-Acetoin; Adenine; Adenosylcobalamin; L-alanine; L-alanyl-L-aspartate; L-alanyl-L-glutamine; L-alanyl-L-glutamate; L-alanylglycine; L-alanyl-L-histidine; L-alanyl-L-leucine; L-alanyl-L-threonine; 4-Hydroxyalprazolam; 4-Hydroxyalprazolam Glucuronide; Alpha-Hydroxyalprazolam; Alpha-Hydroxyalprazolam Glucuronide; Desmethylalfentanil (AM14); Desmethylalfentanil Glucuronide (AM14 Glucuronide); AM1c (cyclosporine); AM1c-glucuronide (cyclosporine); N-(4-Hydroxyphenyl)Propanamide (AM5); N-(4-Hydroxyphenyl)Propanamide Glucuronide (AM5 Glucuronide); Desmethylnoralfentanil (AM6); Desmethylnoralfentanil Glucuronide (AM6 Glucuronide); Amiodarone; Carboxylamiodarone (M12); Carboxylamiodarone Glucuronide (M19); Amiodarone Glucuronide (M16); 4-Aminobenzoylglycine; 4-Aminobenzoylglycine Glucuronide; Oxidation Product Of M3 M6; Amantadine M6 Glucuronide; 7-Amino Nitrozepam; L-arabinose; Arbutin; L-arginine; Arsenobetaine; L-asparagine; L-aspartate; atorvastatin-acid; atorvastatin-acyl-glucuronide / G2; atorvastatin-ether-glucuronide -G1; atorvastatin-lactone; atorvastatin-lactone-ether-glucuronide / G3; (Bis-(P-Hydroxyphenyl)-Pyridyl-2-Methane; Bis-(P-Hydroxy-Phenyl)-Pyridyl-2-Methane Glucuronide; BILR 355; BILR M10; BILR M12; BILR M14; BILR M15; BILR M16; BILR M7; Bosentan; Bosentan Glucuronide; Biotin; benzoate; Benzoic Acid Glucuronide; calcium(2+); S-carboxy ibuprofen; S-carboxy ibuprofen glucuronide; Carbamazepine; Carbamazepine Glucuronide; Cadmium; CD6168; CD6168 Glucuronide; cellobiose.
Boundary reactions, extracellular space, both ways: L-cysteinylglycine; Chloramphenicol; Chloramphenicol 3-Glucuronide; Choline; Cholate; Choline sulfate; Citrate; Chloride; Celecoxib; Carboxycelecoxib; Carboxycelecoxib Glucuronide; Celecoxib Glucuronide; Clopidogrel Carboxylic Acid; Clopidogrel Acyl-Beta-D-Glucuronide; Carbon dioxide; Co2+; L-Carnitine; cerivastatin-M1; cerivastatin-M23; crotonobetaine; Cu2+; cerivastatin-M1-glucuronide; cerivastatin-M23-glucuronide; L-cysteine; Clonazepam; Deaminated Amiodarone (M5); Deaminated Amiodarone Glucuronide (M14); Diclofenac; Diclofenac Acyl Glucuronide; deoxycholic acid; Di-N-Desethylamiodarone (DDEA); Di-N-Desethylamiodarone Glucuronide Conjugate (DDEA_Glc); Desmethylastemizole; Desmethylastemozole Glucuronide; Gemcitabine; 2,2-Difluorodeoxyuridine; glycochenodeoxycholate; 1,4-Dihydroxy-2-naphthoate; Diacetyl; Digoxin; Digoxin 16-Glucuronide; Deleobuvir; Deleobuvir Glucuronide; 5-O-Desmethyl Donepezil; 6-O-Desmethyldonepezil; Donepezil Metabolite M11; Donepezil Metabolite M12; Donepezil Metabolite M13; Donepezil Metabolite M14; Donepezil Metabolite M9; Etravarine Dihydroxylated (M4, M5, M6); Etravarine Dihydroxylated Glucuronide; Dihydroxyvoriconazole; Dihydroxyvoriconazole Glucuronide; 2-deoxy-D-ribose; Dextrorphan; Dextrorphan O-Glucuronide; Efavirenz; Efavirenz Glucuronide; Eltrombopag; Eltrombopag Glucuronide (M2); Eltrombopag M3 (Glucuronide Conjugate); Eltrombopag M4 (Glucuronide Conjugate); Estradiol c; 17beta-estradiol 3-glucosiduronic acid; Estriol c; 16-Glucuronide-estriol; Estrone cytosol; estrone 3-glucosiduronic acid; Ethanol; Ezetimibe; Ezetimibe Glucuronide; Fe2+; Fe3+; Ferrichrome; Folate; Formate; D-Fructose; fluvastatin; fluvstatin-glucuronide; des-isopropyl-dihydro-fluvastatin-tetranor; des-isopropyl-dihydro-fluvastatin-tetranor-glucuronide; D-Galactose; galactitol; D-Glucosamine; gamma-butyrobetaine; glycolaldehyde; glycocholate; glucuronide-conjugate of 3-methoxy-acetaminophen; D-glucose; D-glucuronate; L-glutamine; Galantamine; Galantamine Glucuronide; L-glutamate; Glycine; Glycyl-L-asparagine; Glycyl-L-aspartate; glycine betaine; Glycerol; Glycerol 3-phosphate; Gly-Cys; Glycyl-L-glutamine; Glycyl-L-glutamate; Glycylleucine; Glycyl-L-methionine; Glycylphenylalanine; Glycylproline; Glycyl-L-tyrosine; Gemfibrozil; Gemfibrozil 1-O-Beta-Glucuronide; Gemfibrozil M1 (4-Ring Hydroxylated Metabolite); Gemfibrozil M2 (Benzyl Alcohol Metabolite); Gemfibrozil M3 (Benzoic Acid Metabolite); M3 Glucuronide; M2 Glucuronide; M1 Glucuronide; glucuronide-thiomethyl-acetaminophen conjugate; proton; Water; Hydrogen sulfide; L-histidine; Hesperetin; Hesperetin 3,7-Diglucuronide; Hesperetin 3-O-Glucuronide (Aglycone Of Hesperidin); Hesperetin 3-O-Sulfate; Hesperetin 3-O-Glucuronide 7-Sulfate; Hesperetin 7-O-Glucuronide (Aglycone Of Hesperidin); Hesperetin 7-O-Sulfate; Hesperetin 7-O-Glucuronide 3-Sulfate; ibuprofen-S; ibuprofen acyl glucuronide; L-isoleucine; Indomethacin; Indomethacin Glucuronide; Indinavir; Indanyl Glucuronide M1; Isosorbide 5-Mononitrate; Isosorbide 5-Mononitrate 2-Beta-D-Glucuronide; potassium; Ketoprofen (2-(3-Benzoylphenyl)Propionic Acid); Ketoprofen Glucuronide; D-lactate; L-lactate; L-leucine; Losartan-E3174/ losartan-M6; Losartan; Losartan-N1-glucuronide; Losartan-M4 (glucuronide derivative); Losartan-N2-glucuronide / Losartan-M7.
Boundary reactions, extracellular space, both ways: L-lysine; Maltose; Maltohexaose; maltotriose; D-Mannose; Midazolam; Midazolam Glucuronide; Midazolam-Glucuronide; D-Methionine; L-methionine; L-methionyl-L-alanine; L-methionine-R-sulfoxide; L-Methionine Sulfoxide; magnesium; Misonidazole; Misonidazole Glucuronide; Mn2+; D-Mannitol; Menaquinone 7; Menaquinone 8; Morphine; Morphine 3-Glucuronide; Morphine 6-Glucuronide; Metronidazole; Metronidazole Beta-D-Glucuronide; Sodium; Nicotinate; Nitrosochloramphenicol; Ammonium; Nisoldipine (M5); Nisoldipine (M5) Glucuronide; Norverapamil; Norverapamil Glucuronide; Nitrazepam, Benzalin, Neozepam; O2; O-Desmethylepigalantamine; O-Desmethylepigalantamine Glucuronide; O-Desmethylgalantamine; O-Desmethylgalantamine Glucuronide; Etravarine Monohydroxylated (M1, M2, M3); Etravarine Monohydroxylated Glucuronide (M7); P-Hydroxyphenobarbital; Phenobarbital O-Glucuronide; Ornithine; L-phenylalanine; Protoheme; p-hydroxyphenylpropionic acid; 3-(3-Hydroxyphenyl)Propionate Glucuronide; Phenacetin Glucuronide; hydrogenphosphate; (R)-Pantothenate; L-proline; Probenecid; Probenecid Acyl Beta-D-Glucuronide; Prontosil; Prontosil Glucuronide; Propranolol; Propranolol Glucuronide; Paroxetine Mi; Paroxetine Mii; Paroxetine Mii Glucuronide; Paroxetine Mi Glucuronide; Putrescine; pitavastatin; pitavastatin-glucuronide; pullulan (n=1200 repeat units, alpha-1,4 and alph-1,6 bounds); pravastatin; pravastatin glucuronide; Ubiquinone-8; R406; Lactam N-Glucuronide Of R406; R529; Glucuronide R529; Regorafenib; regorafenib-N-ß-glucuronide; Repaglinide; Repaglinide Acyl-Beta-D-Glucuronide; D-ribose; Riboflavin; SKF 104557 (N-Despropyl Ropinirole); SKF 104557 Carbamyl Glucuronide; SKF 96990; SKF 96990 Glucuronide; Hydroxy Ropinirole; SKF 89124 Glucuronide; rosuvastatin; rosuvastatin-glucuronide; Salicin; Sb-611855 (Intermediate Of M3); Sb_Y (Intermediate Of M4); D-glucitol; SCH 488128; SCH 57871; SCH 57871 Glucuronide; L-serine; Nw 1689 (N-Dealkylated Safinamide); Nw 1689 Acyl Glucuronide; Sulfathiazole; Sulfathiazole Glucuronide; simvastatin-acyl-glucuronide; 2-Sulfamoylacetylphenol; 2-Sulfamoylacetylphenol Glucuronide; simvastatin dihydroxy acid form; SN-38; SN38 glucuronide; sulfate; Spermidine; Sulfinpyrazone; Sulfinpyrazone Glucuronide; Sulfinpyrazone Sulfone; Sulfinpyrazone Sulfone Glucuronide; Sitagliptin; Sitagliptin M3 (Ether Glucuronide Conjugate Of A Hydroxylated Derivative); Sitagliptin M4 (N-Carbomyl Glucuronide Conjugate); Succinate; Sucrose; N-(2-Methyl-3-Chlorophenyl)-Anthranilic Acid; Taurine; taurocholate; taurochenodeoxycholate; Taurodeoxycholic acid; Troglitazone; Troglitazone Glucuronide; Thiamin; L-threonine; thiomethyl-sulphoxide-conjugate-acetaminophen; Tolfenamic Acid; Tolfenamic Acid 1A; Tolfenamic Acid 1B; Tolfenamic Acid 1X; Tolfenamic Acid 2; Tolfenamic Acid 2A; Tolfenamic Acid 3; Tolfenamic Acid 4; N-(2-Hydroxymethyl-3-Chlorophenyl)-Anthranilic Acid; N-(2-Hydroxymethyl-3-Chloro-4-Hydroxyphenyl)-Anthranilic Acid; N-(2-Formyl-3-Chlorophenyl) Anthranilic Acid; N-(2-Methyl-3- Chloro-4-Hydroxyphenyl)-Anthranilic Acid; Tolfenamic Acid M4A; N-(2-Methyl-3-Chloro-5-Hydroxyphenyl)-Anthranilic Acid; Tolfenamic Acid M5A; Tolfenamic Acid M5B; N-(2-Carboxy-3-Chlorophenyl)-Anthranilic Acid; N-(2-Methyl-3-Chloro-4-Metoxyphenyl)-Anthranilic Acid; Telmisartan; Telmisartan Glucuronide; thiomethyl-conjugate-acetaminophen; Tolcapone; Tolcapone N-Acetyl Amino Metabolite; Tolcapone N-Acetyl Amino Glucuronide.
Boundary reactions, extracellular space, both ways: Tolcapone Amine Derivative; Tolcapone Amine Glucuronide; Tolcapone 3-Beta-D-Glucuronide; Tempol 1-O-Glucuronide And 4-O-Glucoside; Tempol 4-O-Glucoside; Tempol 4-O-Glucuronide; Tempol Hydroxylamine; Trehalose; L-tryptophan; thiomethyl-sulphoxide-acetaminophen-glucuronide; L-tyrosine; uracil; Urea; L-valine; Xanthine; Zinc.

Subsystem: Exchange/demand reaction